One subsystem of Eggerthella_lenta_DSM15644 (turnbaughlab/2022_Elenta_metabolicReconstructions), a genome-scale metabolic model of Eggerthella lenta: 11 reactions and 20 genes.

reaction | equation | compartment | EC | gene rule | PMID
adenylsuccinate lyase | N6-(1,2-Dicarboxyethyl)-AMP <=> AMP + Fumarate | cytosol | 4.3.2.2 | (Eggerthella_lenta_DSM15644.CDS.1653 or Eggerthella_lenta_DSM15644.CDS.1653_CDS) or (Eggerthella_lenta_DSM15644.CDS.1653 or Eggerthella_lenta_DSM15644.CDS.1653_CDS) | -
adenylosuccinate lyase | (S)-2-[5-Amino-1-(5-phospho-D-ribosyl)imidazole-4-carboxamido]succinate <=> 5-Amino-1-(5-Phospho-D-ribosyl)imidazole-4-carboxamide + Fumarate | cytosol | 4.3.2.2 | (Eggerthella_lenta_DSM15644.CDS.1653_CDS or Eggerthella_lenta_DSM15644.CDS.1653) or (Eggerthella_lenta_DSM15644.CDS.1653 or Eggerthella_lenta_DSM15644.CDS.1653_CDS) | -
Phosphoribosylaminoimidazolecarboxamide Formyltransferase | 10-Formyltetrahydrofolate + 5-Amino-1-(5-Phospho-D-ribosyl)imidazole-4-carboxamide <=> 5-Formamido-1-(5-phospho-D-ribosyl)imidazole-4-carboxamide + 5,6,7,8-Tetrahydrofolate | cytosol | 2.1.2.3 | (Eggerthella_lenta_DSM15644.CDS.2733_CDS or Eggerthella_lenta_DSM15644.CDS.2733) and (Eggerthella_lenta_DSM15644.CDS.2733_CDS or Eggerthella_lenta_DSM15644.CDS.2733) | -
IMP Cyclohydrolase | H2O + IMP <=> 5-Formamido-1-(5-phospho-D-ribosyl)imidazole-4-carboxamide | cytosol | 2.1.2.3, 3.5.4.10 | (Eggerthella_lenta_DSM15644.CDS.2733_CDS or Eggerthella_lenta_DSM15644.CDS.2733) and (Eggerthella_lenta_DSM15644.CDS.2733 or Eggerthella_lenta_DSM15644.CDS.2733_CDS) | -
Glutamine Phosphoribosyldiphosphate Amidotransferase | L-glutamine + H2O + 5-Phospho-alpha-D-ribose 1-diphosphate => L-glutamate + Diphosphate + 5-Phospho-beta-D-ribosylamine | cytosol | 2.4.2.14 | Eggerthella_lenta_DSM15644.CDS.2728 or Eggerthella_lenta_DSM15644.CDS.699 or Eggerthella_lenta_DSM15644.CDS.2728_CDS or Eggerthella_lenta_DSM15644.CDS.699_CDS | -
phosphoribosylglycinamide synthetase | ATP + Glycine + 5-Phospho-beta-D-ribosylamine => ADP + N1-(5-Phospho-D-ribosyl)glycinamide + H+ + phosphate | cytosol | - | Eggerthella_lenta_DSM15644.CDS.1916_CDS or Eggerthella_lenta_DSM15644.CDS.1916 | -
phosphoribosylglycinamide formyltransferase, irreversible | 10-Formyltetrahydrofolate + N1-(5-Phospho-D-ribosyl)glycinamide => N2-Formyl-N1-(5-phospho-D-ribosyl)glycinamide + H+ + 5,6,7,8-Tetrahydrofolate | cytosol | - | (Eggerthella_lenta_DSM15644.CDS.2730 or Eggerthella_lenta_DSM15644.CDS.2730_CDS) or (Eggerthella_lenta_DSM15644.CDS.2730 or Eggerthella_lenta_DSM15644.CDS.2730_CDS) | -
Phosphoribosylformylglycinamidine Synthase | ATP + N2-Formyl-N1-(5-phospho-D-ribosyl)glycinamide + L-glutamine + H2O => ADP + 2-(Formamido)-N1-(5-phospho-D-ribosyl)acetamidine + L-glutamate + H+ + phosphate | cytosol | 6.3.5.3 | (Eggerthella_lenta_DSM15644.CDS.1660_CDS or Eggerthella_lenta_DSM15644.CDS.1660) and unknown gene and (Eggerthella_lenta_DSM15644.CDS.1660_CDS or Eggerthella_lenta_DSM15644.CDS.1660) | -
phosphoribosylaminoimidazole synthase | ATP + 2-(Formamido)-N1-(5-phospho-D-ribosyl)acetamidine => ADP + 5-amino-1-(5-phospho-D-ribosyl)imidazole + 2 H+ + phosphate | cytosol | 6.3.3.1 | (Eggerthella_lenta_DSM15644.CDS.2729_CDS or Eggerthella_lenta_DSM15644.CDS.2729) or (Eggerthella_lenta_DSM15644.CDS.2729_CDS or Eggerthella_lenta_DSM15644.CDS.2729) | -
Phosphoribosylaminoimidazole carboxylase | 5-amino-1-(5-phospho-D-ribosyl)imidazole + ATP + Bicarbonate => 5-amino-1-(5-phospho-D-ribosyl)imidazole-4-carboxylate + ADP + H+ + phosphate | cytosol | - | unknown gene and (Eggerthella_lenta_DSM15644.CDS.1897 or Eggerthella_lenta_DSM15644.CDS.1897_CDS) | -
phosphoribosylaminoimidazolesuccinocarboxamide synthase | 5-amino-1-(5-phospho-D-ribosyl)imidazole-4-carboxylate + L-aspartate + ATP => (S)-2-[5-Amino-1-(5-phospho-D-ribosyl)imidazole-4-carboxamido]succinate + ADP + H+ + phosphate | cytosol | 6.3.2.6 | (Eggerthella_lenta_DSM15644.CDS.1658 or Eggerthella_lenta_DSM15644.CDS.1658_CDS) or (Eggerthella_lenta_DSM15644.CDS.2729_CDS or Eggerthella_lenta_DSM15644.CDS.2729) | -

Subsystem: Purine synthesis